Pathway: Metabolic pathways - Brevibacillus humidisoli (part 3 of 8)
KEGG pathway bhui01100
Organism: Brevibacillus humidisoli (Prokaryotes > Bacteria > Bacilli > Brevibacillus)
Projected from a reference pathway through KEGG orthologs, so not all of it need apply to this organism.

## Molybdenum cofactor biosynthesis, GTP => molybdenum cofactor (module M00880, complete in this genome)
4) Molybdopterin <=> Adenylated molybdopterin. ATP + Molybdopterin <=> Diphosphate + Adenylated molybdopterin (R09726, EC 2.7.7.75). Catalysed by molybdopterin adenylyltransferase: LOK74_14080; molybdopterin adenylyltransferase: LOK74_23760.
5) Adenylated molybdopterin <=> Molybdoenzyme molybdenum cofactor. Adenylated molybdopterin + Molybdate <=> Molybdoenzyme molybdenum cofactor + AMP + H2O (R09735, EC 2.10.1.1). Catalysed by molybdopterin molybdotransferase: LOK74_06320.

## Adenine ribonucleotide biosynthesis, IMP => ADP,ATP (module M00049, complete in this genome)
1) IMP <=> N6-(1,2-Dicarboxyethyl)-AMP. GTP + IMP + L-Aspartate <=> GDP + Orthophosphate + N6-(1,2-Dicarboxyethyl)-AMP (R01135, EC 6.3.4.4). Catalysed by adenylosuccinate synthase: LOK74_20695.
2) N6-(1,2-Dicarboxyethyl)-AMP <=> AMP. N6-(1,2-Dicarboxyethyl)-AMP <=> Fumarate + AMP (R01083, EC 4.3.2.2). Catalysed by adenylosuccinate lyase: purB.
3) AMP <=> ADP. ATP + AMP <=> 2 ADP (R00127, EC 2.7.4.3). Catalysed by adenylate kinase: LOK74_22150.
4) ADP <=> ATP. ATP + NDP <=> ADP + Nucleoside triphosphate (R00331, EC 2.7.4.6). Catalysed by nucleoside-diphosphate kinase: ndk.

## Polyamine biosynthesis, arginine => agmatine => putrescine => spermidine (module M00133, complete in this genome)
1) L-Arginine <=> Agmatine. L-Arginine <=> Agmatine + CO2 (R00566, EC 4.1.1.19). Catalysed by arginine decarboxylase: LOK74_05020.
2) Agmatine <=> Putrescine. Agmatine + H2O <=> Putrescine + Urea (R01157, EC 3.5.3.11). Catalysed by agmatinase: speB (LOK74_19610).
3) New starting compound: S-Adenosyl-L-methionine <=> S-Adenosylmethioninamine. Reaction R00178 (speD), as in step 2 of module M00034.
4) S-Adenosylmethioninamine + Putrescine <=> Spermidine. Reaction R01920 (speE), as in step 3 of module M00034.

## Histidine degradation, histidine => N-formiminoglutamate => glutamate (module M00045, complete in this genome)
1) L-Histidine <=> Urocanate. L-Histidine <=> Urocanate + Ammonia (R01168, EC 4.3.1.3). Catalysed by histidine ammonia-lyase: hutH (LOK74_11545), hutH (LOK74_15780).
2) Urocanate <=> 4-Imidazolone-5-propanoate. 4-Imidazolone-5-propanoate <=> Urocanate + H2O (R02914, EC 4.2.1.49). Catalysed by urocanate hydratase: hutU (LOK74_15760).
3) 4-Imidazolone-5-propanoate <=> N-Formimino-L-glutamate. 4-Imidazolone-5-propanoate + H2O <=> N-Formimino-L-glutamate (R02288, EC 3.5.2.7). Catalysed by imidazolonepropionase: hutI (LOK74_15765).
4) N-Formimino-L-glutamate <=> N-Formyl-L-glutamate. Reaction R02286. No gene is listed for this step.
5) N-Formyl-L-glutamate <=> L-Glutamate. Reaction R00525. No gene is listed for this step.
Alternative to steps 4-5: N-Formimino-L-glutamate <=> L-Glutamate. N-Formimino-L-glutamate + H2O <=> L-Glutamate + Formamide (R02285, EC 3.5.3.8). Catalysed by formiminoglutamase: LOK74_08375, hutG (LOK74_15770).

## Betaine biosynthesis, choline => betaine (module M00555, complete in this genome)
1) Choline <=> Betaine aldehyde. Choline + NAD+ <=> Betaine aldehyde + NADH + H+ (R08557, EC 1.1.1.1). Catalysed by choline dehydrogenase: LOK74_13875. Alternatively: Choline + NADP+ <=> Betaine aldehyde + NADPH + H+ (R08558, EC 1.1.1.1). Catalysed by choline dehydrogenase: LOK74_13875.
2) Betaine aldehyde <=> Betaine. Betaine aldehyde + NAD+ + H2O <=> Betaine + NADH + 2 H+ (R02565, EC 1.2.1.8). Catalysed by betaine-aldehyde dehydrogenase: betB (LOK74_13880), LOK74_17870. Alternatively: Betaine aldehyde + NADP+ + H2O <=> Betaine + NADPH + 2 H+ (R02566, EC 1.2.1.8). Catalysed by betaine-aldehyde dehydrogenase: betB, LOK74_17870.

## Glycine cleavage system (module M00621, complete in this genome)
1) Glycine + Lipoylprotein <=> [Protein]-S8-aminomethyldihydrolipoyllysine + CO2 (R03425, EC 1.4.4.2). Catalysed by glycine cleavage system P protein (glycine dehydrogenase) subunit 1: gcvPA (LOK74_10810); glycine cleavage system P protein (glycine dehydrogenase) subunit 2: gcvPB (LOK74_10805).
2) [Protein]-S8-aminomethyldihydrolipoyllysine + Tetrahydrofolate <=> Dihydrolipoylprotein + 5,10-Methylenetetrahydrofolate + Ammonia (R04125, EC 2.1.2.10). Catalysed by glycine cleavage system T protein (aminomethyltransferase): gcvT (LOK74_10815).
3) Dihydrolipoylprotein <=> Lipoylprotein. Dihydrolipoylprotein + NAD+ <=> Lipoylprotein + NADH + H+ (R03815, EC 1.8.1.4). Catalysed by dihydrolipoyl dehydrogenase: lpdA.
4) From the substrate of step 2: Glycine + Tetrahydrofolate <=> Ammonia + 5,10-Methylenetetrahydrofolate. Glycine + Tetrahydrofolate + NAD+ <=> 5,10-Methylenetetrahydrofolate + Ammonia + CO2 + NADH + H+ (R01221, EC 1.4.1.27). Catalysed by glycine cleavage system P protein (glycine dehydrogenase) subunit 1: gcvPA; glycine cleavage system P protein (glycine dehydrogenase) subunit 2: gcvPB; dihydrolipoyl dehydrogenase: lpdA; glycine cleavage system T protein (aminomethyltransferase): gcvT; glycine cleavage system H protein: gcvH (LOK74_16990).

## Assimilatory nitrate reduction, nitrate => ammonia (module M00531, complete in this genome)
1) Nitrate <=> Nitrite. Nitrite + Acceptor + H2O <=> Nitrate + Reduced acceptor (R00798, EC 1.7.99.-). Catalysed by assimilatory nitrate reductase catalytic subunit: LOK74_16360.
2) Nitrite <=> Ammonia. Ammonia + 2 H2O + 6 Oxidized ferredoxin <=> Nitrite + 6 Reduced ferredoxin + 6 H+ (R00790, EC 1.7.7.1). Catalysed by ferredoxin-nitrite reductase: LOK74_14140. Alternatively: Ammonia + 3 NAD+ + 2 H2O <=> Nitrite + 3 NADH + 3 H+ (R00787, EC 1.7.1.4). Catalysed by nitrite reductase [NAD(P)H] small subunit: nirD (LOK74_16350). Alternatively: Ammonia + 3 NADP+ + 2 H2O <=> Nitrite + 3 NADPH + 3 H+ (R00789, EC 1.7.1.4). Catalysed by nitrite reductase [NAD(P)H] small subunit: nirD.

## Leucine biosynthesis, 2-oxoisovalerate => 2-oxoisocaproate (module M00432, complete in this genome)
1) 3-Methyl-2-oxobutanoic acid + Acetyl-CoA <=> alpha-Isopropylmalate. alpha-Isopropylmalate + CoA <=> Acetyl-CoA + 3-Methyl-2-oxobutanoic acid + H2O (R01213, EC 2.3.3.13). Catalysed by 2-isopropylmalate synthase: LOK74_14110, LOK74_14565, cimA (LOK74_15300).
2) alpha-Isopropylmalate => (2R,3S)-3-Isopropylmalate. alpha-Isopropylmalate <=> 2-Isopropylmaleate + H2O (R03968, EC 4.2.1.33). Catalysed by 3-isopropylmalate/(R)-2-methylmalate dehydratase large subunit: leuC (LOK74_09580); 3-isopropylmalate/(R)-2-methylmalate dehydratase small subunit: leuD (LOK74_09585). Then: (2R,3S)-3-Isopropylmalate <=> 2-Isopropylmaleate + H2O (R04001, EC 4.2.1.33). Catalysed by 3-isopropylmalate/(R)-2-methylmalate dehydratase large subunit: leuC; 3-isopropylmalate/(R)-2-methylmalate dehydratase small subunit: leuD.
3) (2R,3S)-3-Isopropylmalate <=> 4-Methyl-2-oxopentanoate. (2R,3S)-3-Isopropylmalate + NAD+ <=> (2S)-2-Isopropyl-3-oxosuccinate + NADH + H+ (R04426, EC 1.1.1.85). Catalysed by 3-isopropylmalate dehydrogenase: leuB (LOK74_14105). Then: 4-Methyl-2-oxopentanoate + CO2 <=> (2S)-2-Isopropyl-3-oxosuccinate (R01652). Non-enzymatic.

## Fatty acid biosynthesis, initiation (module M00082, complete in this genome)
1) Acetyl-CoA <=> Malonyl-CoA. ATP + Acetyl-CoA + HCO3- <=> ADP + Orthophosphate + Malonyl-CoA (R00742, EC 6.4.1.2). Catalysed by acetyl-CoA carboxylase, biotin carboxylase subunit: accC (LOK74_00665), LOK74_05190, accC (LOK74_10650); acetyl-CoA carboxylase carboxyl transferase subunit alpha: accA (LOK74_03010); acetyl-CoA carboxylase carboxyl transferase subunit beta: accD (LOK74_03005); acetyl-CoA carboxylase biotin carboxyl carrier protein: accB (LOK74_00660), LOK74_05195, accB (LOK74_10655).
2) Malonyl-CoA <=> Malonyl-[acyl-carrier protein]. Malonyl-CoA + Acyl-carrier protein <=> CoA + Malonyl-[acyl-carrier protein] (R01626, EC 2.3.1.39). Catalysed by [acyl-carrier-protein] S-malonyltransferase: fabD (LOK74_06130).
3) From the substrate of step 1: Acetyl-CoA <=> Acetyl-[acyl-carrier protein]. Reaction R01624. No gene is listed for this step.
4) Acetyl-[acyl-carrier protein] + Malonyl-[acyl-carrier protein] <=> Acetoacetyl-[acp]. Reaction R04355 (fabF, LOK74_08055, LOK74_08770, LOK74_08775), as in step 1 of module M00083.
Alternative to steps 3-4: Acetyl-CoA + Malonyl-[acyl-carrier protein] <=> Acetoacetyl-[acp]. Acetyl-CoA + Malonyl-[acyl-carrier protein] <=> Acetoacetyl-[acp] + CoA + CO2 (R10707, EC 2.3.1.180). Catalysed by 3-oxoacyl-[acyl-carrier-protein] synthase III: LOK74_06125, LOK74_08005, LOK74_08035, LOK74_08170, LOK74_08690, LOK74_18615.

## dTDP-L-Rha biosynthesis, Glc-1P => dTDP-L-Rha (module M00793, complete in this genome)
1) D-Glucose 1-phosphate <=> dTDP-glucose. dTTP + D-Glucose 1-phosphate <=> Diphosphate + dTDP-glucose (R02328, EC 2.7.7.24). Catalysed by glucose-1-phosphate thymidylyltransferase: LOK74_08610.
2) dTDP-glucose <=> dTDP-4-oxo-6-deoxy-D-glucose. dTDP-glucose <=> dTDP-4-oxo-6-deoxy-D-glucose + H2O (R06513, EC 4.2.1.46). Catalysed by dTDP-glucose 4,6-dehydratase: rfbB (LOK74_08620).
3) dTDP-4-oxo-6-deoxy-D-glucose <=> dTDP-4-dehydro-beta-L-rhamnose (R06514, EC 5.1.3.13). Catalysed by dTDP-4-dehydrorhamnose 3,5-epimerase: LOK74_08615.
4) dTDP-4-dehydro-beta-L-rhamnose <=> dTDP-L-rhamnose. dTDP-L-rhamnose + NADP+ <=> dTDP-4-dehydro-beta-L-rhamnose + NADPH + H+ (R02777, EC 1.1.1.133). Catalysed by dTDP-4-dehydrorhamnose reductase: rfbD (LOK74_08625).

## Proline metabolism (module M00972, complete in this genome)
1) L-Ornithine <=> L-Glutamate 5-semialdehyde. L-Ornithine + 2-Oxoglutarate <=> L-Glutamate 5-semialdehyde + L-Glutamate (R00667, EC 2.6.1.13). Catalysed by ornithine--oxo-acid transaminase: LOK74_04925.
2) L-Glutamate 5-semialdehyde <=> (S)-1-Pyrroline-5-carboxylate. L-Glutamate 5-semialdehyde <=> (S)-1-Pyrroline-5-carboxylate + H2O (R03314). Non-enzymatic.
3) (S)-1-Pyrroline-5-carboxylate <=> L-Proline. L-Proline + NAD+ <=> (S)-1-Pyrroline-5-carboxylate + NADH + H+ (R01248, EC 1.5.1.2). Catalysed by pyrroline-5-carboxylate reductase: proC (LOK74_17160). Alternatively: L-Proline + NADP+ <=> (S)-1-Pyrroline-5-carboxylate + NADPH + H+ (R01251, EC 1.5.1.2). Catalysed by pyrroline-5-carboxylate reductase: proC.
4) L-Proline <=> (S)-1-Pyrroline-5-carboxylate. L-Proline + Quinone <=> (S)-1-Pyrroline-5-carboxylate + Hydroquinone (R01253, EC 1.5.5.2). Catalysed by proline dehydrogenase: LOK74_01300, LOK74_17710.

## C10-C20 isoprenoid biosynthesis, bacteria (module M00364, complete in this genome)
1) Dimethylallyl diphosphate + Isopentenyl diphosphate <=> Geranyl diphosphate. Dimethylallyl diphosphate + Isopentenyl diphosphate <=> Diphosphate + Geranyl diphosphate (R01658, EC 2.5.1.1). Catalysed by geranylgeranyl diphosphate synthase, type II: LOK74_10605.
2) Geranyl diphosphate + Isopentenyl diphosphate <=> trans,trans-Farnesyl diphosphate. Geranyl diphosphate + Isopentenyl diphosphate <=> Diphosphate + trans,trans-Farnesyl diphosphate (R02003, EC 2.5.1.10). Catalysed by geranylgeranyl diphosphate synthase, type II: LOK74_10605.
3) trans,trans-Farnesyl diphosphate + Isopentenyl diphosphate <=> Geranylgeranyl diphosphate. trans,trans-Farnesyl diphosphate + Isopentenyl diphosphate <=> Diphosphate + Geranylgeranyl diphosphate (R02061, EC 2.5.1.29). Catalysed by geranylgeranyl diphosphate synthase, type II: LOK74_10605.

## Proline biosynthesis, glutamate => proline (module M00015, complete in this genome)
1) L-Glutamate <=> L-Glutamyl 5-phosphate. ATP + L-Glutamate <=> ADP + L-Glutamyl 5-phosphate (R00239, EC 2.7.2.11). Catalysed by glutamate 5-kinase: proB (LOK74_17150).
2) L-Glutamyl 5-phosphate <=> L-Glutamate 5-semialdehyde. L-Glutamate 5-semialdehyde + Orthophosphate + NADP+ <=> L-Glutamyl 5-phosphate + NADPH + H+ (R03313, EC 1.2.1.41). Catalysed by glutamate-5-semialdehyde dehydrogenase: LOK74_17155.
3) L-Glutamate 5-semialdehyde <=> (S)-1-Pyrroline-5-carboxylate. L-Glutamate 5-semialdehyde <=> (S)-1-Pyrroline-5-carboxylate + H2O (R03314). Non-enzymatic.
4) (S)-1-Pyrroline-5-carboxylate <=> L-Proline. Reaction R01251 (proC), as in step 3 of module M00972.

## UDP-Glc biosynthesis, Glc => UDP-Glc (module M00549, complete in this genome)
1) alpha-D-Glucose <=> alpha-D-Glucose 6-phosphate. Reaction R01786 (LOK74_00460), as in step 1 of module M00001.
2) alpha-D-Glucose 6-phosphate <=> D-Glucose 1-phosphate. D-Glucose 1-phosphate <=> alpha-D-Glucose 6-phosphate (R00959, EC 5.4.2.2). Catalysed by phosphoglucomutase: LOK74_08670, LOK74_16330.
3) D-Glucose 1-phosphate <=> UDP-glucose. UTP + D-Glucose 1-phosphate <=> Diphosphate + UDP-glucose (R00289, EC 2.7.7.9). Catalysed by UTP--glucose-1-phosphate uridylyltransferase: LOK74_08255.

## Pyruvate oxidation, pyruvate => acetyl-CoA (module M00307, complete in this genome)
1) Pyruvate + Thiamin diphosphate => 2-(alpha-Hydroxyethyl)thiamine diphosphate. Pyruvate + Thiamin diphosphate <=> 2-(alpha-Hydroxyethyl)thiamine diphosphate + CO2 (R00014, EC 1.2.4.1, 2.2.1.6). Catalysed by pyruvate dehydrogenase E1 component subunit alpha: pdhA (LOK74_07170); pyruvate dehydrogenase E1 component subunit beta: LOK74_07175; acetolactate synthase I/II/III large subunit: ilvB; acetolactate synthase I/III small subunit: ilvN.
2) 2-(alpha-Hydroxyethyl)thiamine diphosphate + Enzyme N6-(lipoyl)lysine <=> [Dihydrolipoyllysine-residue acetyltransferase] S-acetyldihydrolipoyllysine + Thiamin diphosphate (R03270, EC 1.2.4.1). Catalysed by pyruvate dehydrogenase E1 component subunit alpha: pdhA; pyruvate dehydrogenase E1 component subunit beta: LOK74_07175.
3) [Dihydrolipoyllysine-residue acetyltransferase] S-acetyldihydrolipoyllysine => Acetyl-CoA + Enzyme N6-(dihydrolipoyl)lysine. Acetyl-CoA + Enzyme N6-(dihydrolipoyl)lysine <=> CoA + [Dihydrolipoyllysine-residue acetyltransferase] S-acetyldihydrolipoyllysine (R02569, EC 2.3.1.12). Catalysed by pyruvate dehydrogenase E2 component (dihydrolipoyllysine-residue acetyltransferase): LOK74_07180, LOK74_07670, LOK74_16415, LOK74_23250.
Alternative to steps 1-3: Pyruvate <=> Acetyl-CoA. Pyruvate + CoA + NAD+ <=> Acetyl-CoA + CO2 + NADH + H+ (R00209, EC 1.2.1.104). Catalysed by pyruvate dehydrogenase E1 component subunit alpha: pdhA; pyruvate dehydrogenase E1 component subunit beta: LOK74_07175; dihydrolipoyl dehydrogenase: lpdA; pyruvate dehydrogenase E2 component (dihydrolipoyllysine-residue acetyltransferase): LOK74_07180, LOK74_07670, LOK74_16415, LOK74_23250. Alternatively: 2 Reduced ferredoxin + Acetyl-CoA + CO2 + 2 H+ <=> 2 Oxidized ferredoxin + Pyruvate + CoA (R01196, EC 1.2.7.1, 1.2.7.11). Catalysed by pyruvate ferredoxin oxidoreductase alpha subunit: LOK74_16295; pyruvate ferredoxin oxidoreductase gamma subunit: LOK74_16300; 2-oxoglutarate/2-oxoacid ferredoxin oxidoreductase subunit alpha: LOK74_06885; 2-oxoglutarate/2-oxoacid ferredoxin oxidoreductase subunit beta: LOK74_06890.
4) Enzyme N6-(dihydrolipoyl)lysine <=> Enzyme N6-(lipoyl)lysine. Reaction R07618 (lpdA), as in step 6 of module M00009.

## Phosphatidylethanolamine (PE) biosynthesis, PA => PS => PE (module M00093, complete in this genome)
1) Phosphatidate <=> CDP-diacylglycerol. CTP + Phosphatidate <=> Diphosphate + CDP-diacylglycerol (R01799, EC 2.7.7.41). Catalysed by phosphatidate cytidylyltransferase: LOK74_06585.
2) CDP-diacylglycerol <=> Phosphatidylserine. CDP-diacylglycerol + L-Serine <=> CMP + Phosphatidylserine (R01800, EC 2.7.8.8). Catalysed by CDP-diacylglycerol---serine O-phosphatidyltransferase: pssA (LOK74_21870).
3) Phosphatidylserine <=> Phosphatidylethanolamine. Phosphatidylserine <=> Phosphatidylethanolamine + CO2 (R02055, EC 4.1.1.65). Catalysed by phosphatidylserine decarboxylase: asd (LOK74_00265).

## Arginine biosynthesis, ornithine => arginine (module M00844, complete in this genome)
1) Carbamoyl phosphate + L-Ornithine <=> L-Citrulline. Carbamoyl phosphate + L-Ornithine <=> Orthophosphate + L-Citrulline (R01398, EC 2.1.3.3). Catalysed by ornithine carbamoyltransferase: argF (LOK74_18540).
2) L-Citrulline + L-Aspartate <=> N-(L-Arginino)succinate. ATP + L-Citrulline + L-Aspartate <=> AMP + Diphosphate + N-(L-Arginino)succinate (R01954, EC 6.3.4.5). Catalysed by argininosuccinate synthase: argG (LOK74_08280), LOK74_18525.
3) N-(L-Arginino)succinate <=> L-Arginine + Fumarate. N-(L-Arginino)succinate <=> Fumarate + L-Arginine (R01086, EC 4.3.2.1). Catalysed by argininosuccinate lyase: LOK74_02685, argH (LOK74_15015), argH (LOK74_18520).

## Lipoic acid biosynthesis, animals and bacteria, octanoyl-ACP => dihydrolipoyl-H => dihydrolipoyl-E2 (module M00883, complete in this genome)
1) Octanoyl-[acp] <=> [Glycine cleavage system H]-N6-octanoyl-L-lysine. Octanoyl-[acp] + Glycine cleavage system H <=> [Glycine cleavage system H]-N6-octanoyl-L-lysine + Acyl-carrier protein (R12428, EC 2.3.1.181). Catalysed by lipoyl(octanoyl) transferase: LOK74_10800.
2) [Glycine cleavage system H]-N6-octanoyl-L-lysine <=> Dihydrolipoylprotein. [Glycine cleavage system H]-N6-octanoyl-L-lysine + [Fe-S] cluster scaffold protein carrying a [4Fe-4S]2+ cluster + 2 S-Adenosyl-L-methionine + 2 Reduced [2Fe-2S] ferredoxin + 8 H+ <=> Dihydrolipoylprotein + [Fe-S] cluster scaffold protein + 2 Hydrogen sulfide + 4 Fe2+ + 2 L-Methionine + 2 5'-Deoxyadenosine + 2 Oxidized [2Fe-2S] ferredoxin (R12424, EC 2.8.1.8). Catalysed by lipoyl synthase: lipA (LOK74_16725).
3) Dihydrolipoylprotein <=> Enzyme N6-(dihydrolipoyl)lysine. Dihydrolipoylprotein + Lipoyl-carrier protein E2 <=> Glycine cleavage system H + Enzyme N6-(dihydrolipoyl)lysine (R12432, EC 2.3.1.204). Catalysed by lipoyl-[GcvH]:protein N-lipoyltransferase: LOK74_06940, LOK74_16440.

## Cysteine biosynthesis, serine => cysteine (module M00021, complete in this genome)
1) L-Serine <=> O-Acetyl-L-serine. L-Serine + Acetyl-CoA <=> O-Acetyl-L-serine + CoA (R00586, EC 2.3.1.30). Catalysed by serine O-acetyltransferase: cysE (LOK74_21900).
2) O-Acetyl-L-serine + Hydrogen sulfide <=> L-Cysteine. O-Acetyl-L-serine + Hydrogen sulfide <=> L-Cysteine + Acetate (R00897, EC 2.5.1.47). Catalysed by cysteine synthase: cysK (LOK74_11585), LOK74_11960, cysK (LOK74_21730).

## UDP-Gal biosynthesis, Gal => UDP-Gal (module M00554, complete in this genome)
1) alpha-D-Galactose <=> alpha-D-Galactose 1-phosphate. ATP + alpha-D-Galactose <=> ADP + alpha-D-Galactose 1-phosphate (R01092, EC 2.7.1.6). Catalysed by galactokinase: LOK74_22440.
2) alpha-D-Galactose 1-phosphate <=> UDP-alpha-D-galactose. UDP-glucose + alpha-D-Galactose 1-phosphate <=> D-Glucose 1-phosphate + UDP-alpha-D-galactose (R00955, EC 2.7.7.12). Catalysed by UDPglucose--hexose-1-phosphate uridylyltransferase: galT (LOK74_16325).

## UDP-ManNAcA biosynthesis, UDP-GlcNAc => UDP-ManNAcA (module M01014, complete in this genome)
1) UDP-N-acetyl-alpha-D-glucosamine <=> UDP-N-acetyl-D-mannosamine (R00420, EC 5.1.3.14). Catalysed by UDP-N-acetylglucosamine 2-epimerase (non-hydrolysing): wecB (LOK74_19410).
2) UDP-N-acetyl-D-mannosamine <=> UDP-N-acetyl-D-mannosaminouronate. UDP-N-acetyl-D-mannosamine + 2 NAD+ + H2O <=> UDP-N-acetyl-D-mannosaminouronate + 2 NADH + 2 H+ (R03317, EC 1.1.1.336). Catalysed by UDP-N-acetyl-D-mannosaminuronic acid dehydrogenase: LOK74_08105.

## Cobalamin biosynthesis, anaerobic, uroporphyrinogen III => sirohydrochlorin => cobyrinate a,c-diamide (module M00924, partly present)
1) Uroporphyrinogen III <=> Precorrin 2. 2 S-Adenosyl-L-methionine + Uroporphyrinogen III <=> 2 S-Adenosyl-L-homocysteine + Precorrin 2 (R03194, EC 2.1.1.107). Catalysed by uroporphyrinogen III methyltransferase / synthase: cobA (LOK74_13415).
2) Precorrin 2 <=> Sirohydrochlorin. Precorrin 2 + NAD+ <=> Sirohydrochlorin + NADH + H+ (R03947, EC 1.3.1.76). Catalysed by precorrin-2 dehydrogenase: LOK74_13425.
3) Sirohydrochlorin <=> Cobalt-sirohydrochlorin. Sirohydrochlorin + Cobalt ion <=> Cobalt-sirohydrochlorin + 2 H+ (R05807, EC 4.99.1.3). Catalysed by sirohydrochlorin cobaltochelatase: LOK74_02740.
4) Cobalt-sirohydrochlorin <=> Cobalt-factor III. Cobalt-sirohydrochlorin + S-Adenosyl-L-methionine <=> Cobalt-factor III + S-Adenosyl-L-homocysteine (R05808, EC 2.1.1.151). Catalysed by precorrin-2/cobalt-factor-2 C20-methyltransferase: cobI (LOK74_02765).
5) Cobalt-factor III <=> Cobalt-precorrin 4. S-Adenosyl-L-methionine + Cobalt-factor III + Reduced acceptor <=> S-Adenosyl-L-homocysteine + Cobalt-precorrin 4 + Acceptor (R11580, EC 2.1.1.272). Catalysed by cobalt-factor III methyltransferase: cobJ (LOK74_02735).
6) Cobalt-precorrin 4 <=> Cobalt-precorrin 5A. Cobalt-precorrin 4 + S-Adenosyl-L-methionine <=> Cobalt-precorrin 5A + S-Adenosyl-L-homocysteine (R05810, EC 2.1.1.271). Catalysed by precorrin-4/cobalt-precorrin-4 C11-methyltransferase: cobM (LOK74_02770).
7) Cobalt-precorrin 5A <=> Cobalt-precorrin 5B. Cobalt-precorrin 5A + H2O <=> Cobalt-precorrin 5B + Acetaldehyde (R07772, EC 3.7.1.12). Catalysed by cobalt-precorrin 5A hydrolase: LOK74_02775.
8) Cobalt-precorrin 5B <=> Cobalt-precorrin 6. Cobalt-precorrin 5B + S-Adenosyl-L-methionine <=> Cobalt-precorrin 6 + S-Adenosyl-L-homocysteine (R07773, EC 2.1.1.195). Catalysed by cobalt-precorrin-5B (C1)-methyltransferase: LOK74_02755.
9) Cobalt-precorrin 6 <=> Cobalt-dihydro-precorrin 6. Cobalt-precorrin 6 + NADH + H+ <=> Cobalt-dihydro-precorrin 6 + NAD+ (R05812, EC 1.3.1.106). Catalysed by precorrin-6A/cobalt-precorrin-6A reductase: cobK (LOK74_02745).
10) Cobalt-dihydro-precorrin 6 <=> Cobalt-precorrin 7. Cobalt-dihydro-precorrin 6 + S-Adenosyl-L-methionine <=> Cobalt-precorrin 7 + S-Adenosyl-L-homocysteine + CO2 (R07774, EC 2.1.1.196). Catalysed by precorrin-6B C5,15-methyltransferase / cobalt-precorrin-6B C5,C15-methyltransferase: cbiE (LOK74_02760).
11) Cobalt-precorrin 7 <=> Cobalt-precorrin 8. Cobalt-precorrin 7 + S-Adenosyl-L-methionine <=> Cobalt-precorrin 8 + S-Adenosyl-L-homocysteine (R07775, EC 2.1.1.289). Catalysed by precorrin-6B C5,15-methyltransferase / cobalt-precorrin-6B C5,C15-methyltransferase: cbiE.
12) Cobalt-precorrin 8 <=> Cobyrinate (R05814, EC 5.4.99.60). Catalysed by precorrin-8X/cobalt-precorrin-8 methylmutase: LOK74_02750.
13) Cobyrinate <=> Cob(II)yrinate a,c diamide. Cobyrinate + 2 L-Glutamine + 2 ATP + 2 H2O <=> Cob(II)yrinate a,c diamide + 2 L-Glutamate + 2 ADP + 2 Orthophosphate (R05815, EC 6.3.5.11). Catalysed by cobyrinic acid a,c-diamide synthase: LOK74_02780.

## Tetrahydrofolate biosynthesis, GTP => THF (module M00126, partly present)
1) GTP <=> Formamidopyrimidine nucleoside triphosphate. Reaction R00428 (folE), as in step 1 of module M00988.
2) Formamidopyrimidine nucleoside triphosphate <=> 2,5-Diaminopyrimidine nucleoside triphosphate. Reaction R05046 (folE), as in step 2 of module M00988.
3) 2,5-Diaminopyrimidine nucleoside triphosphate <=> 2,5-Diamino-6-(5'-triphosphoryl-3',4'-trihydroxy-2'-oxopentyl)-amino-4-oxopyrimidine. Reaction R05048 (folE), as in step 3 of module M00988.
4) 2,5-Diamino-6-(5'-triphosphoryl-3',4'-trihydroxy-2'-oxopentyl)-amino-4-oxopyrimidine <=> 7,8-Dihydroneopterin 3'-triphosphate. Reaction R04639 (folE), as in step 4 of module M00988.
5) 7,8-Dihydroneopterin 3'-triphosphate <=> Dihydroneopterin phosphate. Reaction R04638. No gene is listed for this step.
6) Dihydroneopterin phosphate <=> 7,8-Dihydroneopterin. Reaction R04621. No gene is listed for this step.
7) 7,8-Dihydroneopterin <=> 6-(Hydroxymethyl)-7,8-dihydropterin. 7,8-Dihydroneopterin <=> Glycolaldehyde + 6-(Hydroxymethyl)-7,8-dihydropterin (R03504, EC 4.1.2.25). Catalysed by 7,8-dihydroneopterin aldolase/epimerase/oxygenase: folB (LOK74_21770).
8) 6-(Hydroxymethyl)-7,8-dihydropterin <=> 6-Hydroxymethyl-7,8-dihydropterin diphosphate. ATP + 6-(Hydroxymethyl)-7,8-dihydropterin <=> AMP + 6-Hydroxymethyl-7,8-dihydropterin diphosphate (R03503, EC 2.7.6.3). Catalysed by 2-amino-4-hydroxy-6-hydroxymethyldihydropteridine diphosphokinase: folK (LOK74_21775).
9) From the product of step 7: 6-(Hydroxymethyl)-7,8-dihydropterin <=> Dihydropteroate. 6-(Hydroxymethyl)-7,8-dihydropterin + 4-Aminobenzoate <=> Dihydropteroate + H2O (R03066, EC 2.5.1.15). Catalysed by dihydropteroate synthase: folP (LOK74_21765).
10) From the product of step 8: 6-Hydroxymethyl-7,8-dihydropterin diphosphate <=> Dihydropteroate. 6-Hydroxymethyl-7,8-dihydropterin diphosphate + 4-Aminobenzoate <=> Diphosphate + Dihydropteroate (R03067, EC 2.5.1.15). Catalysed by dihydropteroate synthase: folP.
11) Dihydropteroate <=> Dihydrofolate. ATP + Dihydropteroate + L-Glutamate <=> ADP + Orthophosphate + Dihydrofolate (R02237, EC 6.3.2.12, 6.3.2.17). Catalysed by dihydrofolate synthase / folylpolyglutamate synthase: LOK74_13345.
12) Dihydrofolate <=> Tetrahydrofolate. Tetrahydrofolate + NAD+ <=> Dihydrofolate + NADH + H+ (R00936, EC 1.5.1.3). Catalysed by dihydrofolate reductase: LOK74_07070. Alternatively: Tetrahydrofolate + NADP+ <=> Dihydrofolate + NADPH + H+ (R00939, EC 1.5.1.3). Catalysed by dihydrofolate reductase: LOK74_07070.

## Histidine biosynthesis, PRPP => histidine (module M00026, partly present)
1) 5-Phospho-alpha-D-ribose 1-diphosphate <=> 1-(5-Phospho-D-ribosyl)-ATP. 1-(5-Phospho-D-ribosyl)-ATP + Diphosphate <=> ATP + 5-Phospho-alpha-D-ribose 1-diphosphate (R01071, EC 2.4.2.17). Catalysed by ATP phosphoribosyltransferase: hisG (LOK74_18400); ATP phosphoribosyltransferase regulatory subunit: LOK74_18405.
2) 1-(5-Phospho-D-ribosyl)-ATP <=> Phosphoribosyl-AMP. 1-(5-Phospho-D-ribosyl)-ATP + H2O <=> Phosphoribosyl-AMP + Diphosphate (R04035, EC 3.6.1.31). Catalysed by phosphoribosyl-AMP cyclohydrolase / phosphoribosyl-ATP pyrophosphohydrolase: hisIE (LOK74_18370).
3) Phosphoribosyl-AMP <=> 5-(5-Phospho-D-ribosylaminoformimino)-1-(5-phosphoribosyl)-imidazole-4-carboxamide. Phosphoribosyl-AMP + H2O <=> 5-(5-Phospho-D-ribosylaminoformimino)-1-(5-phosphoribosyl)-imidazole-4-carboxamide (R04037, EC 3.5.4.19). Catalysed by phosphoribosyl-AMP cyclohydrolase / phosphoribosyl-ATP pyrophosphohydrolase: hisIE.
4) 5-(5-Phospho-D-ribosylaminoformimino)-1-(5-phosphoribosyl)-imidazole-4-carboxamide <=> N-(5'-Phospho-D-1'-ribulosylformimino)-5-amino-1-(5''-phospho-D-ribosyl)-4-imidazolecarboxamide (R04640, EC 5.3.1.16). Catalysed by phosphoribosylformimino-5-aminoimidazole carboxamide ribotide isomerase: hisA (LOK74_18380).
5) N-(5'-Phospho-D-1'-ribulosylformimino)-5-amino-1-(5''-phospho-D-ribosyl)-4-imidazolecarboxamide <=> D-erythro-1-(Imidazol-4-yl)glycerol 3-phosphate. N-(5'-Phospho-D-1'-ribulosylformimino)-5-amino-1-(5''-phospho-D-ribosyl)-4-imidazolecarboxamide + L-Glutamine <=> D-erythro-1-(Imidazol-4-yl)glycerol 3-phosphate + 1-(5'-Phosphoribosyl)-5-amino-4-imidazolecarboxamide + L-Glutamate (R04558, EC 4.3.2.10). Catalysed by imidazole glycerol-phosphate synthase subunit HisF: hisF (LOK74_18375); imidazole glycerol-phosphate synthase subunit HisH: hisH (LOK74_18385).
6) D-erythro-1-(Imidazol-4-yl)glycerol 3-phosphate <=> 3-(Imidazol-4-yl)-2-oxopropyl phosphate. D-erythro-1-(Imidazol-4-yl)glycerol 3-phosphate <=> 3-(Imidazol-4-yl)-2-oxopropyl phosphate + H2O (R03457, EC 4.2.1.19). Catalysed by imidazoleglycerol-phosphate dehydratase: hisB (LOK74_18390).
7) 3-(Imidazol-4-yl)-2-oxopropyl phosphate <=> L-Histidinol phosphate. L-Histidinol phosphate + 2-Oxoglutarate <=> 3-(Imidazol-4-yl)-2-oxopropyl phosphate + L-Glutamate (R03243, EC 2.6.1.9). Catalysed by histidinol-phosphate aminotransferase: hisC (LOK74_09855).
8) L-Histidinol phosphate <=> L-Histidinol. Reaction R03013. No gene is listed for this step.
9) L-Histidinol <=> L-Histidinal. L-Histidinol + NAD+ <=> L-Histidinal + NADH + H+ (R03012, EC 1.1.1.23). Catalysed by histidinol dehydrogenase: hisD (LOK74_18395).
10) L-Histidinal <=> L-Histidine. L-Histidinal + H2O + NAD+ <=> L-Histidine + NADH + H+ (R01163, EC 1.1.1.23). Catalysed by histidinol dehydrogenase: hisD.

## Lysine biosynthesis, acetyl-DAP pathway, aspartate => lysine (module M00525, partly present)
1) L-Aspartate <=> 4-Phospho-L-aspartate. Reaction R00480 (LOK74_01090, dapG, LOK74_13670, LOK74_22485), as in step 1 of module M00017.
2) 4-Phospho-L-aspartate <=> L-Aspartate 4-semialdehyde. Reaction R02291 (LOK74_06710), as in step 2 of module M00017.
3) L-Aspartate 4-semialdehyde <=> (2S,4S)-4-Hydroxy-2,3,4,5-tetrahydrodipicolinate. Reaction R10147 (dapA, LOK74_11710), as in step 3 of module M00527.
4) (2S,4S)-4-Hydroxy-2,3,4,5-tetrahydrodipicolinate <=> 2,3,4,5-Tetrahydrodipicolinate. Reaction R04198 (dapB), as in step 4 of module M00527. Alternatively: Reaction R04199 (dapB), as in step 4 of module M00527.
5) 2,3,4,5-Tetrahydrodipicolinate <=> N-Acetyl-L-2-amino-6-oxopimelate. 2,3,4,5-Tetrahydrodipicolinate + Acetyl-CoA + H2O <=> N-Acetyl-L-2-amino-6-oxopimelate + CoA (R04364, EC 2.3.1.89). Catalysed by tetrahydrodipicolinate N-acetyltransferase: dapD (LOK74_04945).
6) N-Acetyl-L-2-amino-6-oxopimelate <=> N6-Acetyl-LL-2,6-diaminoheptanedioate. Reaction R04467. No gene is listed for this step.
7) N6-Acetyl-LL-2,6-diaminoheptanedioate <=> LL-2,6-Diaminoheptanedioate. N6-Acetyl-LL-2,6-diaminoheptanedioate + H2O <=> Acetate + LL-2,6-Diaminoheptanedioate (R02733, EC 3.5.1.47). Catalysed by N-acetyldiaminopimelate deacetylase: LOK74_04955.
8) LL-2,6-Diaminoheptanedioate <=> meso-2,6-Diaminoheptanedioate. Reaction R02735 (dapF), as in step 6 of module M00527.
9) meso-2,6-Diaminoheptanedioate <=> L-Lysine. Reaction R00451 (LOK74_08020, LOK74_08445, lysA), as in step 7 of module M00527.

## Lysine biosynthesis, succinyl-DAP pathway, aspartate => lysine (module M00016, partly present)
1) L-Aspartate <=> 4-Phospho-L-aspartate. Reaction R00480 (LOK74_01090, dapG, LOK74_13670, LOK74_22485), as in step 1 of module M00017.
2) 4-Phospho-L-aspartate <=> L-Aspartate 4-semialdehyde. Reaction R02291 (LOK74_06710), as in step 2 of module M00017.
3) L-Aspartate 4-semialdehyde <=> (2S,4S)-4-Hydroxy-2,3,4,5-tetrahydrodipicolinate. Reaction R10147 (dapA, LOK74_11710), as in step 3 of module M00527.
4) (2S,4S)-4-Hydroxy-2,3,4,5-tetrahydrodipicolinate <=> 2,3,4,5-Tetrahydrodipicolinate. Reaction R04198 (dapB), as in step 4 of module M00527. Alternatively: Reaction R04199 (dapB), as in step 4 of module M00527.
5) 2,3,4,5-Tetrahydrodipicolinate <=> N-Succinyl-2-L-amino-6-oxoheptanedioate. Reaction R04365. No gene is listed for this step.
6) N-Succinyl-2-L-amino-6-oxoheptanedioate <=> N-Succinyl-LL-2,6-diaminoheptanedioate. N-Succinyl-LL-2,6-diaminoheptanedioate + 2-Oxoglutarate <=> N-Succinyl-2-L-amino-6-oxoheptanedioate + L-Glutamate (R04475, EC 2.6.1.17). Catalysed by acetylornithine/N-succinyldiaminopimelate aminotransferase: LOK74_04950, LOK74_18555.
7) N-Succinyl-LL-2,6-diaminoheptanedioate <=> LL-2,6-Diaminoheptanedioate. N-Succinyl-LL-2,6-diaminoheptanedioate + H2O <=> Succinate + LL-2,6-Diaminoheptanedioate (R02734, EC 3.5.1.18). Catalysed by succinyl-diaminopimelate desuccinylase: LOK74_07800, pepV (LOK74_15195), LOK74_17365, pepV (LOK74_20330).
8) LL-2,6-Diaminoheptanedioate <=> meso-2,6-Diaminoheptanedioate. Reaction R02735 (dapF), as in step 6 of module M00527.
